Biosynthesis of secondary metabolites - Leptospira santarosai (part 1 of 2)
KEGG pathway lst01110
Organism: Leptospira santarosai (Prokaryotes > Bacteria > Spirochaetota > Leptospira)
The steps and any description are KEGG's general ones. This genome's genes are matched to them by orthology.
Class: Pathway map

Valine/isoleucine biosynthesis, pyruvate => valine / 2-oxobutanoate => isoleucine (module M00019, complete in this genome)
Step 1: Pyruvate <=> (S)-2-Acetolactate. (S)-2-Acetolactate + CO2 <=> 2 Pyruvate (R00226, EC 2.2.1.6). Catalysed by acetolactate synthase I/II/III large subunit: LSS_11695; acetolactate synthase I/III small subunit: LSS_11700.
Step 2: (S)-2-Acetolactate <=> 3-Hydroxy-3-methyl-2-oxobutanoic acid (R05071, EC 1.1.1.86). Catalysed by ketol-acid reductoisomerase: LSS_04396.
Step 3: 3-Hydroxy-3-methyl-2-oxobutanoic acid <=> (R)-2,3-Dihydroxy-3-methylbutanoate. (R)-2,3-Dihydroxy-3-methylbutanoate + NADP+ <=> 3-Hydroxy-3-methyl-2-oxobutanoic acid + NADPH + H+ (R04440, EC 1.1.1.86). Catalysed by ketol-acid reductoisomerase: LSS_04396.
Alternative to steps 2-3: (S)-2-Acetolactate => (R)-2,3-Dihydroxy-3-methylbutanoate. (R)-2,3-Dihydroxy-3-methylbutanoate + NADP+ <=> (S)-2-Acetolactate + NADPH + H+ (R04439, EC 1.1.1.86). Catalysed by ketol-acid reductoisomerase: LSS_04396.
Step 4: (R)-2,3-Dihydroxy-3-methylbutanoate <=> 3-Methyl-2-oxobutanoic acid. (R)-2,3-Dihydroxy-3-methylbutanoate <=> 3-Methyl-2-oxobutanoic acid + H2O (R04441, EC 4.2.1.9). Catalysed by dihydroxy-acid dehydratase: LSS_01887.
Step 5: 3-Methyl-2-oxobutanoic acid <=> L-Valine. L-Valine + 2-Oxoglutarate <=> 3-Methyl-2-oxobutanoic acid + L-Glutamate (R01214, EC 2.6.1.42). Catalysed by branched-chain amino acid aminotransferase: LSS_15386.
Step 6: New starting compound: 2-Oxobutanoate <=> (S)-2-Aceto-2-hydroxybutanoate. Pyruvate + 2-Oxobutanoate <=> (S)-2-Aceto-2-hydroxybutanoate + CO2 (R08648, EC 2.2.1.6). Catalysed by acetolactate synthase I/II/III large subunit: LSS_11695; acetolactate synthase I/III small subunit: LSS_11700.
Step 7: (S)-2-Aceto-2-hydroxybutanoate <=> (R)-3-Hydroxy-3-methyl-2-oxopentanoate (R05069, EC 1.1.1.86). Catalysed by ketol-acid reductoisomerase: LSS_04396.
Step 8: (R)-3-Hydroxy-3-methyl-2-oxopentanoate <=> (R)-2,3-Dihydroxy-3-methylpentanoate. (R)-2,3-Dihydroxy-3-methylpentanoate + NADP+ <=> (R)-3-Hydroxy-3-methyl-2-oxopentanoate + NADPH + H+ (R05068, EC 1.1.1.86). Catalysed by ketol-acid reductoisomerase: LSS_04396.
Step 9: (R)-2,3-Dihydroxy-3-methylpentanoate <=> (S)-3-Methyl-2-oxopentanoic acid. (R)-2,3-Dihydroxy-3-methylpentanoate <=> (S)-3-Methyl-2-oxopentanoic acid + H2O (R05070, EC 4.2.1.9). Catalysed by dihydroxy-acid dehydratase: LSS_01887.
Step 10: (S)-3-Methyl-2-oxopentanoic acid <=> L-Isoleucine. L-Isoleucine + 2-Oxoglutarate <=> (S)-3-Methyl-2-oxopentanoic acid + L-Glutamate (R02199, EC 2.6.1.42). Catalysed by branched-chain amino acid aminotransferase: LSS_15386.

Lysine biosynthesis, DAP aminotransferase pathway, aspartate => lysine (module M00527, complete in this genome)
Step 1: L-Aspartate <=> 4-Phospho-L-aspartate. ATP + L-Aspartate <=> ADP + 4-Phospho-L-aspartate (R00480, EC 2.7.2.4). Catalysed by aspartate kinase: LSS_17630.
Step 2: 4-Phospho-L-aspartate <=> L-Aspartate 4-semialdehyde. L-Aspartate 4-semialdehyde + Orthophosphate + NADP+ <=> 4-Phospho-L-aspartate + NADPH + H+ (R02291, EC 1.2.1.11). Catalysed by aspartate-semialdehyde dehydrogenase: LSS_08689.
Step 3: L-Aspartate 4-semialdehyde <=> (2S,4S)-4-Hydroxy-2,3,4,5-tetrahydrodipicolinate. L-Aspartate 4-semialdehyde + Pyruvate <=> (2S,4S)-4-Hydroxy-2,3,4,5-tetrahydrodipicolinate + H2O (R10147, EC 4.3.3.7). Catalysed by 4-hydroxy-tetrahydrodipicolinate synthase: LSS_13999.
Step 4: (2S,4S)-4-Hydroxy-2,3,4,5-tetrahydrodipicolinate <=> 2,3,4,5-Tetrahydrodipicolinate. 2,3,4,5-Tetrahydrodipicolinate + NAD+ + H2O <=> (2S,4S)-4-Hydroxy-2,3,4,5-tetrahydrodipicolinate + NADH + H+ (R04198, EC 1.17.1.8). Catalysed by 4-hydroxy-tetrahydrodipicolinate reductase: LSS_14004. Alternatively: 2,3,4,5-Tetrahydrodipicolinate + NADP+ + H2O <=> (2S,4S)-4-Hydroxy-2,3,4,5-tetrahydrodipicolinate + NADPH + H+ (R04199, EC 1.17.1.8). Catalysed by 4-hydroxy-tetrahydrodipicolinate reductase: LSS_14004.
Step 5: 2,3,4,5-Tetrahydrodipicolinate <=> LL-2,6-Diaminoheptanedioate. LL-2,6-Diaminoheptanedioate + 2-Oxoglutarate <=> 2,3,4,5-Tetrahydrodipicolinate + L-Glutamate + H2O (R07613, EC 2.6.1.83). Catalysed by LL-diaminopimelate aminotransferase: LSS_16046.
Step 6: LL-2,6-Diaminoheptanedioate <=> meso-2,6-Diaminoheptanedioate (R02735, EC 5.1.1.7). Catalysed by diaminopimelate epimerase: LSS_14511.
Step 7: meso-2,6-Diaminoheptanedioate <=> L-Lysine. meso-2,6-Diaminoheptanedioate <=> L-Lysine + CO2 (R00451, EC 4.1.1.20). Catalysed by diaminopimelate decarboxylase: LSS_10508.

Tryptophan biosynthesis, chorismate => tryptophan (module M00023, complete in this genome)
Step 1: Chorismate <=> Anthranilate. Chorismate + Ammonia <=> Anthranilate + Pyruvate + H2O (R00985, EC 4.1.3.27). Catalysed by anthranilate synthase component I: LSS_05081; anthranilate synthase component II: LSS_05086. Alternatively: Chorismate + L-Glutamine <=> Anthranilate + Pyruvate + L-Glutamate (R00986, EC 4.1.3.27). Catalysed by anthranilate synthase component I: LSS_05081; anthranilate synthase component II: LSS_05086.
Step 2: Anthranilate <=> N-(5-Phospho-D-ribosyl)anthranilate. N-(5-Phospho-D-ribosyl)anthranilate + Diphosphate <=> Anthranilate + 5-Phospho-alpha-D-ribose 1-diphosphate (R01073, EC 2.4.2.18). Catalysed by anthranilate phosphoribosyltransferase: LSS_13804.
Step 3: N-(5-Phospho-D-ribosyl)anthranilate <=> 1-(2-Carboxyphenylamino)-1-deoxy-D-ribulose 5-phosphate (R03509, EC 5.3.1.24). Catalysed by phosphoribosylanthranilate isomerase: LSS_09524.
Step 4: 1-(2-Carboxyphenylamino)-1-deoxy-D-ribulose 5-phosphate <=> Indoleglycerol phosphate. 1-(2-Carboxyphenylamino)-1-deoxy-D-ribulose 5-phosphate <=> Indoleglycerol phosphate + CO2 + H2O (R03508, EC 4.1.1.48). Catalysed by indole-3-glycerol phosphate synthase: LSS_02207.
Step 5: Indoleglycerol phosphate <=> L-Tryptophan. L-Serine + Indoleglycerol phosphate <=> L-Tryptophan + D-Glyceraldehyde 3-phosphate + H2O (R02722, EC 4.2.1.20). Catalysed by tryptophan synthase alpha chain: LSS_14089; tryptophan synthase beta chain: LSS_14084.

Threonine biosynthesis, aspartate => homoserine => threonine (module M00018, complete in this genome)
Step 1: L-Aspartate <=> 4-Phospho-L-aspartate. Reaction R00480 (LSS_17630), as in step 1 of module M00527.
Step 2: 4-Phospho-L-aspartate <=> L-Aspartate 4-semialdehyde. Reaction R02291 (LSS_08689), as in step 2 of module M00527.
Step 3: L-Aspartate 4-semialdehyde <=> L-Homoserine. L-Homoserine + NAD+ <=> L-Aspartate 4-semialdehyde + NADH + H+ (R01773, EC 1.1.1.3). Catalysed by homoserine dehydrogenase: LSS_05121. Alternatively: L-Homoserine + NADP+ <=> L-Aspartate 4-semialdehyde + NADPH + H+ (R01775, EC 1.1.1.3). Catalysed by homoserine dehydrogenase: LSS_05121.
Step 4: L-Homoserine <=> O-Phospho-L-homoserine. ATP + L-Homoserine <=> ADP + O-Phospho-L-homoserine (R01771, EC 2.7.1.39). Catalysed by homoserine kinase: LSS_09459.
Step 5: O-Phospho-L-homoserine <=> L-Threonine. O-Phospho-L-homoserine + H2O <=> L-Threonine + Orthophosphate (R01466, EC 4.2.3.1). Catalysed by threonine synthase: LSS_00420.

Pantothenate biosynthesis, valine/L-aspartate => pantothenate (module M00119, complete in this genome)
Step 1: L-Valine <=> 3-Methyl-2-oxobutanoic acid. Reaction R01214 (LSS_15386), as in step 5 of module M00019.
Step 2: 3-Methyl-2-oxobutanoic acid <=> 2-Dehydropantoate. 5,10-Methylenetetrahydrofolate + 3-Methyl-2-oxobutanoic acid + H2O <=> Tetrahydrofolate + 2-Dehydropantoate (R01226, EC 2.1.2.11). Catalysed by 3-methyl-2-oxobutanoate hydroxymethyltransferase: LSS_09608, LSS_11225.
Step 3: 2-Dehydropantoate <=> (R)-Pantoate. (R)-Pantoate + NADP+ <=> 2-Dehydropantoate + NADPH + H+ (R02472, EC 1.1.1.169). Catalysed by 2-dehydropantoate 2-reductase: LSS_10228.
Step 4: New starting compound: L-Aspartate <=> beta-Alanine. L-Aspartate <=> beta-Alanine + CO2 (R00489, EC 4.1.1.11). Catalysed by aspartate 1-decarboxylase: LSS_10083.
Step 5: (R)-Pantoate + beta-Alanine <=> Pantothenate. ATP + (R)-Pantoate + beta-Alanine <=> AMP + Diphosphate + Pantothenate (R02473, EC 6.3.2.1). Catalysed by pantoate--beta-alanine ligase: LSS_11930.

Leucine biosynthesis, 2-oxoisovalerate => 2-oxoisocaproate (module M00432, complete in this genome)
Step 1: 3-Methyl-2-oxobutanoic acid + Acetyl-CoA <=> alpha-Isopropylmalate. alpha-Isopropylmalate + CoA <=> Acetyl-CoA + 3-Methyl-2-oxobutanoic acid + H2O (R01213, EC 2.3.3.13). Catalysed by 2-isopropylmalate synthase: LSS_05468, LSS_13524.
Step 2: alpha-Isopropylmalate <=> (2R,3S)-3-Isopropylmalate. alpha-Isopropylmalate <=> 2-Isopropylmaleate + H2O (R03968, EC 4.2.1.33). Catalysed by 3-isopropylmalate/(R)-2-methylmalate dehydratase large subunit: LSS_09274; 3-isopropylmalate/(R)-2-methylmalate dehydratase small subunit: leuD (LSS_09279). Then: (2R,3S)-3-Isopropylmalate <=> 2-Isopropylmaleate + H2O (R04001, EC 4.2.1.33). Catalysed by 3-isopropylmalate/(R)-2-methylmalate dehydratase large subunit: LSS_09274; 3-isopropylmalate/(R)-2-methylmalate dehydratase small subunit: leuD.
Step 3: (2R,3S)-3-Isopropylmalate => 4-Methyl-2-oxopentanoate. (2R,3S)-3-Isopropylmalate + NAD+ <=> (2S)-2-Isopropyl-3-oxosuccinate + NADH + H+ (R04426, EC 1.1.1.85). Catalysed by 3-isopropylmalate dehydrogenase: LSS_09539. Then: 4-Methyl-2-oxopentanoate + CO2 <=> (2S)-2-Isopropyl-3-oxosuccinate (R01652). Non-enzymatic.

dTDP-L-Rha biosynthesis, Glc-1P => dTDP-L-Rha (module M00793, complete in this genome)
Step 1: D-Glucose 1-phosphate <=> dTDP-glucose. dTTP + D-Glucose 1-phosphate <=> Diphosphate + dTDP-glucose (R02328, EC 2.7.7.24). Catalysed by glucose-1-phosphate thymidylyltransferase: LSS_01179, LSS_16576.
Step 2: dTDP-glucose <=> dTDP-4-oxo-6-deoxy-D-glucose. dTDP-glucose <=> dTDP-4-oxo-6-deoxy-D-glucose + H2O (R06513, EC 4.2.1.46). Catalysed by dTDP-glucose 4,6-dehydratase: LSS_16571.
Step 3: dTDP-4-oxo-6-deoxy-D-glucose <=> dTDP-4-dehydro-beta-L-rhamnose (R06514, EC 5.1.3.13). Catalysed by dTDP-4-dehydrorhamnose 3,5-epimerase: LSS_16561.
Step 4: dTDP-4-dehydro-beta-L-rhamnose <=> dTDP-L-rhamnose. dTDP-L-rhamnose + NADP+ <=> dTDP-4-dehydro-beta-L-rhamnose + NADPH + H+ (R02777, EC 1.1.1.133). Catalysed by dTDP-4-dehydrorhamnose reductase: LSS_16566.

Cysteine biosynthesis, serine => cysteine (module M00021, complete in this genome)
Step 1: L-Serine <=> O-Acetyl-L-serine. L-Serine + Acetyl-CoA <=> O-Acetyl-L-serine + CoA (R00586, EC 2.3.1.30). Catalysed by serine O-acetyltransferase: LSS_14406.
Step 2: O-Acetyl-L-serine + Hydrogen sulfide <=> L-Cysteine. O-Acetyl-L-serine + Hydrogen sulfide <=> L-Cysteine + Acetate (R00897, EC 2.5.1.47). Catalysed by cysteine synthase: LSS_09284, LSS_17030, LSS_19203.

Histidine biosynthesis, PRPP => histidine (module M00026, partly present)
Step 1: 5-Phospho-alpha-D-ribose 1-diphosphate <=> 1-(5-Phospho-D-ribosyl)-ATP. 1-(5-Phospho-D-ribosyl)-ATP + Diphosphate <=> ATP + 5-Phospho-alpha-D-ribose 1-diphosphate (R01071, EC 2.4.2.17). Catalysed by ATP phosphoribosyltransferase: hisG (LSS_02964); ATP phosphoribosyltransferase regulatory subunit: LSS_01049.
Step 2: 1-(5-Phospho-D-ribosyl)-ATP <=> Phosphoribosyl-AMP. 1-(5-Phospho-D-ribosyl)-ATP + H2O <=> Phosphoribosyl-AMP + Diphosphate (R04035, EC 3.6.1.31). Catalysed by phosphoribosyl-ATP pyrophosphohydrolase: LSS_00075.
Step 3: Phosphoribosyl-AMP <=> 5-(5-Phospho-D-ribosylaminoformimino)-1-(5-phosphoribosyl)-imidazole-4-carboxamide. Phosphoribosyl-AMP + H2O <=> 5-(5-Phospho-D-ribosylaminoformimino)-1-(5-phosphoribosyl)-imidazole-4-carboxamide (R04037, EC 3.5.4.19). Catalysed by phosphoribosyl-AMP cyclohydrolase: LSS_06974.
Step 4: 5-(5-Phospho-D-ribosylaminoformimino)-1-(5-phosphoribosyl)-imidazole-4-carboxamide <=> N-(5'-Phospho-D-1'-ribulosylformimino)-5-amino-1-(5''-phospho-D-ribosyl)-4-imidazolecarboxamide (R04640, EC 5.3.1.16). Catalysed by phosphoribosylformimino-5-aminoimidazole carboxamide ribotide isomerase: LSS_06030.
Step 5: N-(5'-Phospho-D-1'-ribulosylformimino)-5-amino-1-(5''-phospho-D-ribosyl)-4-imidazolecarboxamide <=> D-erythro-1-(Imidazol-4-yl)glycerol 3-phosphate. N-(5'-Phospho-D-1'-ribulosylformimino)-5-amino-1-(5''-phospho-D-ribosyl)-4-imidazolecarboxamide + L-Glutamine <=> D-erythro-1-(Imidazol-4-yl)glycerol 3-phosphate + 1-(5'-Phosphoribosyl)-5-amino-4-imidazolecarboxamide + L-Glutamate (R04558, EC 4.3.2.10). Catalysed by imidazole glycerol-phosphate synthase subunit HisF: LSS_11970, LSS_16481; imidazole glycerol-phosphate synthase subunit HisH: hisH (LSS_06025), LSS_16486.
Step 6: D-erythro-1-(Imidazol-4-yl)glycerol 3-phosphate <=> 3-(Imidazol-4-yl)-2-oxopropyl phosphate. D-erythro-1-(Imidazol-4-yl)glycerol 3-phosphate <=> 3-(Imidazol-4-yl)-2-oxopropyl phosphate + H2O (R03457, EC 4.2.1.19). Catalysed by imidazoleglycerol-phosphate dehydratase: LSS_06020.
Step 7: 3-(Imidazol-4-yl)-2-oxopropyl phosphate <=> L-Histidinol phosphate. L-Histidinol phosphate + 2-Oxoglutarate <=> 3-(Imidazol-4-yl)-2-oxopropyl phosphate + L-Glutamate (R03243, EC 2.6.1.9). Catalysed by histidinol-phosphate aminotransferase: LSS_16261.
Step 8: L-Histidinol phosphate <=> L-Histidinol. Reaction R03013. No gene is listed for this step.
Step 9: L-Histidinol <=> L-Histidinal. L-Histidinol + NAD+ <=> L-Histidinal + NADH + H+ (R03012, EC 1.1.1.23). Catalysed by histidinol dehydrogenase: LSS_11925.
Step 10: L-Histidinal <=> L-Histidine. L-Histidinal + H2O + NAD+ <=> L-Histidine + NADH + H+ (R01163, EC 1.1.1.23). Catalysed by histidinol dehydrogenase: LSS_11925.

Heme biosynthesis, plants and bacteria, glutamate => heme (module M00121, partly present)
Step 1: L-Glutamate <=> L-Glutamyl-tRNA(Glu). tRNA(Glu) + L-Glutamate + ATP <=> L-Glutamyl-tRNA(Glu) + Diphosphate + AMP (R05578, EC 6.1.1.17, 6.1.1.24). Catalysed by glutamyl-tRNA synthetase: LSS_08084.
Step 2: L-Glutamyl-tRNA(Glu) <=> (S)-4-Amino-5-oxopentanoate. L-Glutamyl-tRNA(Glu) + NADPH + H+ <=> (S)-4-Amino-5-oxopentanoate + tRNA(Glu) + NADP+ (R04109, EC 1.2.1.70). Catalysed by glutamyl-tRNA reductase: LSS_08604.
Step 3: (S)-4-Amino-5-oxopentanoate <=> 5-Aminolevulinate. 5-Aminolevulinate <=> (S)-4-Amino-5-oxopentanoate (R02272, EC 5.4.3.8). Catalysed by glutamate-1-semialdehyde 2,1-aminomutase: LSS_08589.
Step 4: 5-Aminolevulinate <=> Porphobilinogen. 2 5-Aminolevulinate <=> Porphobilinogen + 2 H2O (R00036, EC 4.2.1.24). Catalysed by porphobilinogen synthase: LSS_08594.
Step 5: Porphobilinogen <=> Hydroxymethylbilane. 4 Porphobilinogen + H2O <=> Hydroxymethylbilane + 4 Ammonia (R00084, EC 2.5.1.61). Catalysed by hydroxymethylbilane synthase: LSS_08599.
Step 6: Hydroxymethylbilane <=> Uroporphyrinogen III. Reaction R03165. No gene is listed for this step.
Step 7: Uroporphyrinogen III <=> Coproporphyrinogen III. Uroporphyrinogen III <=> Coproporphyrinogen III + 4 CO2 (R03197, EC 4.1.1.37). Catalysed by uroporphyrinogen decarboxylase: LSS_08574.
Step 8: Coproporphyrinogen III <=> Protoporphyrinogen IX. Coproporphyrinogen III + 2 S-Adenosyl-L-methionine <=> Protoporphyrinogen IX + 2 CO2 + 2 L-Methionine + 2 5'-Deoxyadenosine (R06895, EC 1.3.98.3). Catalysed by oxygen-independent coproporphyrinogen III oxidase: LSS_08569.
Step 9: Protoporphyrinogen IX <=> Protoporphyrin. Protoporphyrinogen IX + 3 Oxygen <=> Protoporphyrin + 3 Hydrogen peroxide (R03222, EC 1.3.3.4). Catalysed by protoporphyrinogen/coproporphyrinogen III oxidase: LSS_08559.
Step 10: Protoporphyrin <=> Heme. Protoporphyrin + Fe2+ <=> Heme + 2 H+ (R00310, EC 4.98.1.1). Catalysed by protoporphyrin/coproporphyrin ferrochelatase: LSS_08554.

Riboflavin biosynthesis, plants and bacteria, GTP => riboflavin/FMN/FAD (module M00125, partly present)
Step 1: GTP <=> 2,5-Diamino-6-(5-phospho-D-ribosylamino)pyrimidin-4(3H)-one. GTP + 4 H2O <=> Formate + 2,5-Diamino-6-(5-phospho-D-ribosylamino)pyrimidin-4(3H)-one + 2 Orthophosphate (R00425, EC 3.5.4.25). Catalysed by 3,4-dihydroxy 2-butanone 4-phosphate synthase / GTP cyclohydrolase II: LSS_13839.
Step 2: 2,5-Diamino-6-(5-phospho-D-ribosylamino)pyrimidin-4(3H)-one <=> 5-Amino-6-(5'-phosphoribosylamino)uracil. 2,5-Diamino-6-(5-phospho-D-ribosylamino)pyrimidin-4(3H)-one + H2O <=> 5-Amino-6-(5'-phosphoribosylamino)uracil + Ammonia (R03459, EC 3.5.4.26). Catalysed by diaminohydroxyphosphoribosylaminopyrimidine deaminase / 5-amino-6-(5-phosphoribosylamino)uracil reductase: LSS_13829.
Step 3: 5-Amino-6-(5'-phosphoribosylamino)uracil <=> 5-Amino-6-(5'-phospho-D-ribitylamino)uracil. 5-Amino-6-(5'-phospho-D-ribitylamino)uracil + NADP+ <=> 5-Amino-6-(5'-phosphoribosylamino)uracil + NADPH + H+ (R03458, EC 1.1.1.193). Catalysed by diaminohydroxyphosphoribosylaminopyrimidine deaminase / 5-amino-6-(5-phosphoribosylamino)uracil reductase: LSS_13829.
Step 4: 5-Amino-6-(5'-phospho-D-ribitylamino)uracil <=> 5-Amino-6-(1-D-ribitylamino)uracil. Reaction R07280. No gene is listed for this step.
Step 5: New starting compound: D-Ribulose 5-phosphate <=> L-3,4-Dihydroxybutan-2-one 4-phosphate. D-Ribulose 5-phosphate <=> L-3,4-Dihydroxybutan-2-one 4-phosphate + Formate (R07281, EC 4.1.99.12). Catalysed by 3,4-dihydroxy 2-butanone 4-phosphate synthase / GTP cyclohydrolase II: LSS_13839.
Step 6: 5-Amino-6-(1-D-ribitylamino)uracil + L-3,4-Dihydroxybutan-2-one 4-phosphate <=> 6,7-Dimethyl-8-(D-ribityl)lumazine. 5-Amino-6-(1-D-ribitylamino)uracil + L-3,4-Dihydroxybutan-2-one 4-phosphate <=> 6,7-Dimethyl-8-(D-ribityl)lumazine + 2 H2O + Orthophosphate (R04457, EC 2.5.1.78). Catalysed by 6,7-dimethyl-8-ribityllumazine synthase: ribH (LSS_03624).
Step 7: 6,7-Dimethyl-8-(D-ribityl)lumazine <=> Riboflavin. 2 6,7-Dimethyl-8-(D-ribityl)lumazine <=> Riboflavin + 5-Amino-6-(1-D-ribitylamino)uracil (R00066, EC 2.5.1.9). Catalysed by riboflavin synthase: LSS_13834.
Step 8: Riboflavin <=> FMN. ATP + Riboflavin <=> ADP + FMN (R00549, EC 2.7.1.26). Catalysed by riboflavin kinase / FMN adenylyltransferase: LSS_07044.
Step 9: FMN <=> FAD. ATP + FMN <=> Diphosphate + FAD (R00161, EC 2.7.7.2). Catalysed by riboflavin kinase / FMN adenylyltransferase: LSS_07044.

C5 isoprenoid biosynthesis, non-mevalonate pathway (module M00096, partly present)
Step 1: D-Glyceraldehyde 3-phosphate + Pyruvate <=> 1-Deoxy-D-xylulose 5-phosphate. Pyruvate + D-Glyceraldehyde 3-phosphate <=> 1-Deoxy-D-xylulose 5-phosphate + CO2 (R05636, EC 2.2.1.7). Catalysed by 1-deoxy-D-xylulose-5-phosphate synthase: LSS_14104.
Step 2: 1-Deoxy-D-xylulose 5-phosphate <=> 2-C-Methyl-D-erythritol 4-phosphate. 2-C-Methyl-D-erythritol 4-phosphate + NADP+ <=> 1-Deoxy-D-xylulose 5-phosphate + NADPH + H+ (R05688, EC 1.1.1.267). Catalysed by 1-deoxy-D-xylulose-5-phosphate reductoisomerase: LSS_14069.
Step 3: 2-C-Methyl-D-erythritol 4-phosphate <=> 4-(Cytidine 5'-diphospho)-2-C-methyl-D-erythritol. Reaction R05633. No gene is listed for this step.
Step 4: 4-(Cytidine 5'-diphospho)-2-C-methyl-D-erythritol <=> 2-Phospho-4-(cytidine 5'-diphospho)-2-C-methyl-D-erythritol. 4-(Cytidine 5'-diphospho)-2-C-methyl-D-erythritol + ATP <=> 2-Phospho-4-(cytidine 5'-diphospho)-2-C-methyl-D-erythritol + ADP (R05634, EC 2.7.1.148). Catalysed by 4-diphosphocytidyl-2-C-methyl-D-erythritol kinase: LSS_19915.
Step 5: 2-Phospho-4-(cytidine 5'-diphospho)-2-C-methyl-D-erythritol <=> 2-C-Methyl-D-erythritol 2,4-cyclodiphosphate. 2-Phospho-4-(cytidine 5'-diphospho)-2-C-methyl-D-erythritol <=> 2-C-Methyl-D-erythritol 2,4-cyclodiphosphate + CMP (R05637, EC 4.6.1.12). Catalysed by 2-C-methyl-D-erythritol 2,4-cyclodiphosphate synthase: LSS_11375.
Step 6: 2-C-Methyl-D-erythritol 2,4-cyclodiphosphate <=> 1-Hydroxy-2-methyl-2-butenyl 4-diphosphate. 2-C-Methyl-D-erythritol 2,4-cyclodiphosphate + 2 Reduced ferredoxin <=> 1-Hydroxy-2-methyl-2-butenyl 4-diphosphate + H2O + 2 Oxidized ferredoxin (R08689, EC 1.17.7.1). Catalysed by (E)-4-hydroxy-3-methylbut-2-enyl-diphosphate synthase: LSS_16001. Alternatively: 1-Hydroxy-2-methyl-2-butenyl 4-diphosphate + H2O + Oxidized flavodoxin <=> 2-C-Methyl-D-erythritol 2,4-cyclodiphosphate + Reduced flavodoxin (R10859, EC 1.17.7.3). Catalysed by (E)-4-hydroxy-3-methylbut-2-enyl-diphosphate synthase: LSS_16001.
Step 7: 1-Hydroxy-2-methyl-2-butenyl 4-diphosphate <=> Isopentenyl diphosphate. 1-Hydroxy-2-methyl-2-butenyl 4-diphosphate + 2 Reduced ferredoxin + 2 H+ <=> Isopentenyl diphosphate + 2 Oxidized ferredoxin + H2O (R05884, EC 1.17.7.4). Catalysed by 4-hydroxy-3-methylbut-2-en-1-yl diphosphate reductase: LSS_10783.
Step 8: Isopentenyl diphosphate <=> Dimethylallyl diphosphate. Reaction R01123. No gene is listed for this step.

Shikimate pathway, phosphoenolpyruvate + erythrose-4P => chorismate (module M00022, partly present)
Step 1: Phosphoenolpyruvate + D-Erythrose 4-phosphate <=> 2-Dehydro-3-deoxy-D-arabino-heptonate 7-phosphate. Phosphoenolpyruvate + D-Erythrose 4-phosphate + H2O <=> 2-Dehydro-3-deoxy-D-arabino-heptonate 7-phosphate + Orthophosphate (R01826, EC 2.5.1.54). Catalysed by 3-deoxy-7-phosphoheptulonate synthase: LSS_11220.
Step 2: 2-Dehydro-3-deoxy-D-arabino-heptonate 7-phosphate <=> 3-Dehydroquinate. 2-Dehydro-3-deoxy-D-arabino-heptonate 7-phosphate <=> 3-Dehydroquinate + Orthophosphate (R03083, EC 4.2.3.4). Catalysed by 3-dehydroquinate synthase: LSS_17065.
Step 3: 3-Dehydroquinate <=> 3-Dehydroshikimate. 3-Dehydroquinate <=> 3-Dehydroshikimate + H2O (R03084, EC 4.2.1.10). Catalysed by 3-dehydroquinate dehydratase I: LSS_14306.
Step 4: 3-Dehydroshikimate <=> Shikimate. Reaction R02413. No gene is listed for this step.
Step 5: Shikimate <=> Shikimate 3-phosphate. ATP + Shikimate <=> ADP + Shikimate 3-phosphate (R02412, EC 2.7.1.71). Catalysed by shikimate kinase: LSS_07569.
Step 6: Shikimate 3-phosphate <=> 5-O-(1-Carboxyvinyl)-3-phosphoshikimate. Phosphoenolpyruvate + Shikimate 3-phosphate <=> Orthophosphate + 5-O-(1-Carboxyvinyl)-3-phosphoshikimate (R03460, EC 2.5.1.19). Catalysed by 3-phosphoshikimate 1-carboxyvinyltransferase: LSS_02984.
Step 7: 5-O-(1-Carboxyvinyl)-3-phosphoshikimate <=> Chorismate. 5-O-(1-Carboxyvinyl)-3-phosphoshikimate <=> Chorismate + Orthophosphate (R01714, EC 4.2.3.5). Catalysed by chorismate synthase: LSS_06180.

Siroheme biosynthesis, glutamyl-tRNA => siroheme (module M00846, partly present)
Step 1: L-Glutamyl-tRNA(Glu) <=> (S)-4-Amino-5-oxopentanoate. Reaction R04109 (LSS_08604), as in step 2 of module M00121.
Step 2: (S)-4-Amino-5-oxopentanoate <=> 5-Aminolevulinate. Reaction R02272 (LSS_08589), as in step 3 of module M00121.
Step 3: 5-Aminolevulinate <=> Porphobilinogen. Reaction R00036 (LSS_08594), as in step 4 of module M00121.
Step 4: Porphobilinogen <=> Hydroxymethylbilane. Reaction R00084 (LSS_08599), as in step 5 of module M00121.
Step 5: Hydroxymethylbilane <=> Uroporphyrinogen III. Reaction R03165. No gene is listed for this step.
Step 6: Uroporphyrinogen III <=> Precorrin 2. 2 S-Adenosyl-L-methionine + Uroporphyrinogen III <=> 2 S-Adenosyl-L-homocysteine + Precorrin 2 (R03194, EC 2.1.1.107). Catalysed by uroporphyrin-III C-methyltransferase: LSS_08239.
Step 7: Precorrin 2 <=> Sirohydrochlorin. Precorrin 2 + NAD+ <=> Sirohydrochlorin + NADH + H+ (R03947, EC 1.3.1.76). Catalysed by precorrin-2 dehydrogenase: LSS_08234.
Step 8: Sirohydrochlorin <=> Siroheme. Reaction R02864. No gene is listed for this step.

Ornithine-ammonia cycle (module M00978, partly present)
Step 1: Ammonia <=> L-Glutamine. ATP + L-Glutamate + Ammonia <=> ADP + Orthophosphate + L-Glutamine (R00253, EC 6.3.1.2). Catalysed by glutamine synthetase: glnA (LSS_01402).
Step 2: L-Glutamine <=> Carbamoyl phosphate. 2 ATP + L-Glutamine + HCO3- + H2O <=> 2 ADP + Orthophosphate + L-Glutamate + Carbamoyl phosphate (R00575, EC 6.3.5.5). Catalysed by carbamoyl-phosphate synthase large subunit: carB (LSS_02292); carbamoyl-phosphate synthase small subunit: LSS_03074.
Step 3: Carbamoyl phosphate <=> L-Citrulline. Carbamoyl phosphate + L-Ornithine <=> Orthophosphate + L-Citrulline (R01398, EC 2.1.3.3). Catalysed by ornithine carbamoyltransferase: LSS_01682.
Step 4: L-Citrulline <=> N-(L-Arginino)succinate. ATP + L-Citrulline + L-Aspartate <=> AMP + Diphosphate + N-(L-Arginino)succinate (R01954, EC 6.3.4.5). Catalysed by argininosuccinate synthase: LSS_06270.
Step 5: N-(L-Arginino)succinate <=> L-Arginine. N-(L-Arginino)succinate <=> Fumarate + L-Arginine (R01086, EC 4.3.2.1). Catalysed by argininosuccinate lyase: LSS_09169.
Step 6: L-Arginine <=> CO2 + Ammonia. Reaction R13308. No gene is listed for this step.

Glyoxylate cycle (module M00012, partly present)
Step 1: Acetyl-CoA + Oxaloacetate <=> Citrate. Citrate + CoA <=> Acetyl-CoA + H2O + Oxaloacetate (R00351, EC 2.3.3.1). Catalysed by citrate synthase: LSS_00385, gltA (LSS_14154).
Step 2: Citrate <=> cis-Aconitate. Citrate <=> cis-Aconitate + H2O (R01325, EC 4.2.1.3). Catalysed by aconitate hydratase A / 2-methylisocitrate dehydratase: LSS_08759.
Step 3: cis-Aconitate <=> Isocitrate. Isocitrate <=> cis-Aconitate + H2O (R01900, EC 4.2.1.3). Catalysed by aconitate hydratase A / 2-methylisocitrate dehydratase: LSS_08759.
Step 4: Isocitrate <=> Glyoxylate. Reaction R00479. No gene is listed for this step.
Step 5: Acetyl-CoA + Glyoxylate => (S)-Malate. Reaction R00472 or R00473 then R10612. No gene is listed for this step.
Step 6: (S)-Malate <=> Oxaloacetate. (S)-Malate + NAD+ <=> Oxaloacetate + NADH + H+ (R00342, EC 1.1.1.37). Catalysed by malate dehydrogenase: LSS_09479.

C10-C20 isoprenoid biosynthesis, bacteria (module M00364, partly present)
Step 1: Dimethylallyl diphosphate + Isopentenyl diphosphate <=> Geranyl diphosphate. Dimethylallyl diphosphate + Isopentenyl diphosphate <=> Diphosphate + Geranyl diphosphate (R01658, EC 2.5.1.1). Catalysed by geranylgeranyl diphosphate synthase, type II: LSS_15711.
Step 2: Geranyl diphosphate + Isopentenyl diphosphate <=> trans,trans-Farnesyl diphosphate. Geranyl diphosphate + Isopentenyl diphosphate <=> Diphosphate + trans,trans-Farnesyl diphosphate (R02003, EC 2.5.1.10). Catalysed by geranylgeranyl diphosphate synthase, type II: LSS_15711.
Step 3: trans,trans-Farnesyl diphosphate + Isopentenyl diphosphate <=> Geranylgeranyl diphosphate. trans,trans-Farnesyl diphosphate + Isopentenyl diphosphate <=> Diphosphate + Geranylgeranyl diphosphate (R02061, EC 2.5.1.29). Catalysed by geranylgeranyl diphosphate synthase, type II: LSS_15711.

Further reactions
Delta7-Avenasterol <=> 5-Dehydroavenasterol. Delta7-Avenasterol + 2 Ferrocytochrome b5 + Oxygen + 2 H+ <=> 5-Dehydroavenasterol + 2 Ferricytochrome b5 + 2 H2O (R07486, EC 1.14.19.20). Catalysed by Delta7-sterol 5-desaturase: LSS_15791.
Episterol <=> 5-Dehydroepisterol. Episterol + 2 Ferrocytochrome b5 + Oxygen + 2 H+ <=> 5-Dehydroepisterol + 2 Ferricytochrome b5 + 2 H2O (R07491, EC 1.14.19.20). Catalysed by Delta7-sterol 5-desaturase: LSS_15791.
3-Oxo-OPC8-CoA <=> OPC6-CoA. OPC6-CoA + Acetyl-CoA <=> CoA + 3-Oxo-OPC8-CoA (R07891, EC 2.3.1.16). Catalysed by acetyl-CoA acyltransferase: LSS_01562, LSS_04746.
3-Oxo-OPC6-CoA <=> OPC4-CoA. OPC4-CoA + Acetyl-CoA <=> CoA + 3-Oxo-OPC6-CoA (R07895, EC 2.3.1.16). Catalysed by acetyl-CoA acyltransferase: LSS_01562, LSS_04746.
3-Oxo-OPC4-CoA <=> (+)-7-Isojasmonic acid CoA. (+)-7-Isojasmonic acid CoA + Acetyl-CoA <=> CoA + 3-Oxo-OPC4-CoA (R07899, EC 2.3.1.16). Catalysed by acetyl-CoA acyltransferase: LSS_01562, LSS_04746.
Acetyl-CoA <=> Acetoacetyl-CoA. 2 Acetyl-CoA <=> CoA + Acetoacetyl-CoA (R00238, EC 2.3.1.16, 2.3.1.9). Catalysed by acetyl-CoA C-acetyltransferase: LSS_04466, LSS_06654; acetyl-CoA acyltransferase: LSS_01562, LSS_04746.
trans-Anhydromevalonate 5-phosphate <=> Isopentenyl phosphate. trans-Anhydromevalonate 5-phosphate <=> Isopentenyl phosphate + CO2 (R12895, EC 4.1.1.126). Catalysed by flavin prenyltransferase: LSS_16626.
2-Phosphoglycolate <=> Glycolate. 2-Phosphoglycolate + H2O <=> Glycolate + Orthophosphate (R01334, EC 3.1.3.18). Catalysed by phosphoglycolate phosphatase: LSS_01602.
Hydrogen peroxide <=> Oxygen. 2 Hydrogen peroxide <=> Oxygen + 2 H2O (R00009, EC 1.11.1.6). Catalysed by catalase: LSS_20022.
Glycine <=> L-Serine. 5,10-Methylenetetrahydrofolate + Glycine + H2O <=> Tetrahydrofolate + L-Serine (R00945, EC 2.1.2.1). Catalysed by glycine hydroxymethyltransferase: glyA (LSS_03399).
Glycine <=> Ammonia. Glycine + Tetrahydrofolate + NAD+ <=> 5,10-Methylenetetrahydrofolate + Ammonia + CO2 + NADH + H+ (R01221, EC 1.4.1.27). Catalysed by glycine cleavage system P protein (glycine dehydrogenase): LSS_11185; dihydrolipoyl dehydrogenase: LSS_01767, LSS_03369; glycine cleavage system T protein (aminomethyltransferase): LSS_11175; glycine cleavage system H protein: LSS_11180.
Demethylmenaquinol <=> Menaquinol. Demethylmenaquinol + S-Adenosyl-L-methionine <=> Menaquinol + S-Adenosyl-L-homocysteine (R09736, EC 2.1.1.163). Catalysed by demethylmenaquinone methyltransferase / 2-methoxy-6-polyprenyl-1,4-benzoquinol methylase: LSS_07399.
4-Hydroxybenzoate + all-trans-Polyprenyl diphosphate <=> 4-Hydroxy-3-polyprenylbenzoate. all-trans-Polyprenyl diphosphate + 4-Hydroxybenzoate <=> 4-Hydroxy-3-polyprenylbenzoate + Diphosphate (R05000, EC 2.5.1.39). Catalysed by 4-hydroxybenzoate polyprenyltransferase: ubiA (LSS_16621).
4-Hydroxy-3-polyprenylbenzoate <=> 2-Polyprenylphenol. 2-Polyprenylphenol + CO2 <=> 4-Hydroxy-3-polyprenylbenzoate (R04985, EC 4.1.1.98). Catalysed by flavin prenyltransferase: LSS_16626.
2-Methoxy-6-all-trans-polyprenyl-1,4-benzoquinol <=> 5-Methoxy-2-methyl-3-(all-trans-polyprenyl)benzene-1,4-diol. S-Adenosyl-L-methionine + 2-Methoxy-6-all-trans-polyprenyl-1,4-benzoquinol <=> S-Adenosyl-L-homocysteine + 5-Methoxy-2-methyl-3-(all-trans-polyprenyl)benzene-1,4-diol (R09737, EC 2.1.1.201). Catalysed by demethylmenaquinone methyltransferase / 2-methoxy-6-polyprenyl-1,4-benzoquinol methylase: LSS_07399.
3,4-Dihydroxy-L-phenylalanine <=> 4,5-seco-Dopa. 3,4-Dihydroxy-L-phenylalanine + Oxygen <=> 4,5-seco-Dopa (R08836, EC 1.13.11.-). Catalysed by 4,5-DOPA dioxygenase extradiol: LSS_11330.
